YL44 (AGStecher/OMM12-Resource): GDP-mannose biosynthesis
Organism: Akkermansia muciniphila
5 reactions and 2 genes.

1. D-glucose-6-phosphate aldose-ketose-isomerase (rxn00558_c0), EC 5.3.1.9
   D-glucose-6-phosphate ⇌ D-fructose-6-phosphate  (cytosol)
   Genes: QQR34054_1

2. beta-D-Glucose 6-phosphate ketol-isomerase (rxn02380_c0), EC 5.3.1.9
   beta-D-Glucose 6-phosphate ⇌ D-fructose-6-phosphate  (cytosol)
   Genes: QQR34054_1

3. D-Mannose 6-phosphate 1,6-phosphomutase (rxn01329_c0), EC 5.4.2.8, 2.7.5.7
   D-mannose-6-phosphate ⇌ D-Mannose1-phosphate  (cytosol)
   Genes: QQR32311_1

4. alpha-D-Glucose 6-phosphate ketol-isomerase (rxn01977_c0), EC 5.3.1.9
   D-glucose-6-phosphate ⇌ beta-D-Glucose 6-phosphate  (cytosol)
   Genes: QQR34054_1

5. alpha-D-Glucose 6-phosphate ketol-isomerase (rxn15364_c0), EC 5.3.1.9
   6-O-phosphonato-alpha-D-glucopyranose ⇌ 6-O-phosphonato-beta-D-fructofuranose  (cytosol)
   Genes: QQR34054_1

Genes: QQR34054_1, QQR32311_1